Pyruvate metabolism in an organism or community that the file does not name
Subsystem of GEM_ADVE_OB3b_pMMO_DC (junwony/OB3b_GEM), a genome-scale metabolic model of an organism or community that the file does not name. It holds 9 reactions and 14 genes.
The model file names no subsystems; reactions are grouped by the subsystem or pathway that their identifiers have in BiGG, VMH, KEGG or MetaCyc, so a group may be only a fragment of its pathway.

1. (S)-lactaldehyde:NAD+ oxidoreductase, EC 1.2.1.-, 1.2.1.22, 1.2.1.21
   H2O + NAD + L-Lactaldehyde <-> NADH + 2 H+ + L-Lactate  (cytosol)
   Genes: ADVE02_v2_11355
   Rhea 14280, 14278; KEGG R01446; MetaNetX MNXR101018

2. Acetyl phosphate phosphohydrolase, EC 3.6.1.7
   H2O + Acetylphosphate -> Phosphate + Acetate + H+  (cytosol)
   Genes: ADVE02_v2_20173 and ADVE02_v2_14203
   KEGG R00317; MetaNetX MNXR95427

3. (S)-Malate:NADP+ oxidoreductase(oxaloacetate-decarboxylating), EC 1.1.1.40
   NADP + L-Malate -> NADPH + CO2 + Pyruvate  (cytosol)
   Genes: ADVE02_v2_12841
   Rhea 18256, 18254; KEGG R00216; MetaNetX MNXR101443

4. ATP:pyruvate,water phosphotransferase, EC 2.7.9.2
   H2O + ATP + Pyruvate -> Phosphate + AMP + Phosphoenolpyruvate + 3 H+  (cytosol)
   Genes: ADVE02_v2_10152
   Rhea 11367, 11365; KEGG R00199; MetaNetX MNXR103140

5. phosphate:oxaloacetate carboxy-lyase (adding phosphate;phosphoenolpyruvate-forming), EC 4.1.1.31
   H2O + CO2 + Phosphoenolpyruvate -> Phosphate + Oxaloacetate + H+  (cytosol)
   Genes: ADVE02_v2_12561 and ADVE02_v2_14100
   Rhea 23075; KEGG R00345; MetaNetX MNXR103096

6. ATP:pyruvate,phosphate phosphotransferase, EC 2.7.9.1
   ATP + Phosphate + Pyruvate -> PPi + AMP + Phosphoenolpyruvate + 2 H+  (cytosol)
   Genes: ADVE02_v2_14222
   Rhea 10759; KEGG R00206; MetaNetX MNXR103107

7. Dihydrolipoamide:NAD+ oxidoreductase, EC 1.8.1.4
   NAD + Dihydrolipoamide <-> NADH + H+ + Lipoamide  (cytosol)
   Genes: ADVE02_v2_12588 or ADVE02_v2_13714
   Rhea 33062; KEGG R01698; MetaNetX MNXR100066

8. (R)-S-Lactoylglutathione hydrolase, EC 3.1.2.6
   H2O + (R)-S-Lactoylglutathione -> GSH + H+ + D-Lactate  (cytosol)
   Genes: ADVE02_v2_10711
   Rhea 25248, 25246; KEGG R01736; MetaNetX MNXR100353

9. (R)-S-Lactoylglutathione methylglyoxal-lyase (isomerizing), EC 4.4.1.5
   (R)-S-Lactoylglutathione <-> GSH + 2-Oxopropanal  (cytosol)
   Genes: ADVE02_v2_10365 and ADVE02_v2_12724 and ADVE02_v2_12383
   Rhea 19072; KEGG R02530; MetaNetX MNXR100355

Genes: ADVE02_v2_10152, ADVE02_v2_12561, ADVE02_v2_14100, ADVE02_v2_11355, ADVE02_v2_14222, ADVE02_v2_20173, ADVE02_v2_14203, ADVE02_v2_12841, ADVE02_v2_12588, ADVE02_v2_13714, ADVE02_v2_10711, ADVE02_v2_10365, ADVE02_v2_12724, ADVE02_v2_12383